Cardiolipin Biosynthesis CL(10:0/a-15:0/18:2(9Z,11Z)/i-21:0) (SMP0601567)

Organism: Rattus norvegicus
Category: Metabolite Pathway / Metabolic
Propagated by homology from SMP0179665

Description
Cardiolipin (CL) is an important component of the inner mitochondrial membrane where it constitutes about 20% of the total lipid composition. It is essential for the optimal function of numerous enzymes that are involved in mitochondrial energy metabolism (Wikipedia). Cardiolipin biosynthesis occurs mainly in the mitochondria, but there also exists an alternative synthesis route for CDP-diacylglycerol that takes place in the endoplasmic reticulum. This second route may supplement this pathway. All membrane-localized enzymes are coloured dark green in the image. First, dihydroxyacetone phosphate (or glycerone phosphate) from glycolysis is used by the cytosolic enzyme glycerol-3-phosphate dehydrogenase [NAD(+)] to synthesize sn-glycerol 3-phosphate. Second, the mitochondrial outer membrane enzyme glycerol-3-phosphate acyltransferase esterifies an acyl-group to the sn-1 position of sn-glycerol 3-phosphate to form 1-acyl-sn-glycerol 3-phosphate (lysophosphatidic acid or LPA). Third, the enzyme 1-acyl-sn-glycerol-3-phosphate acyltransferase converts LPA into phosphatidic acid (PA or 1,2-diacyl-sn-glycerol 3-phosphate) by esterifying an acyl-group to the sn-2 position of the glycerol backbone. PA is then transferred to the inner mitochondrial membrane to continue cardiolipin synthesis. Fourth, magnesium-dependent phosphatidate cytidylyltransferase catalyzes the conversion of PA into CDP-diacylglycerol. Fifth, CDP-diacylglycerol--glycerol-3-phosphate 3-phosphatidyltransferase synthesizes phosphatidylglycerophosphate (PGP). Sixth, phosphatidylglycerophosphatase and protein-tyrosine phosphatase dephosphorylates PGP to form phosphatidylglycerol (PG). Last, cardiolipin synthase catalyzes the synthesis of cardiolipin by transferring a phosphatidyl group from a second CDP-diacylglycerol to PG. It requires a divalent metal cation cofactor.

References
PMID 15057822, PMID 22673903, PMID 15489334, PMID 15632090